Reactions with no subsystem in an organism or community that the file does not name (part 2 of 2)
Subsystem of iCTH665 (maranasgroup/iCTH669), a genome-scale metabolic model of an organism or community that the file does not name. It holds 68 reactions and 123 genes.

28. ATP:tRNA adenylyltransferase (TRNAATPAT), EC 2.7.7.72
   ATP_c + 6 H2O_c + trnacc + H plus c => PPi_c + cpd28600_c  (cytosol)
   Genes: GenBank_polynucleotide_adenylyltransferase/metal_dependent_phosphohydrolase_Clo1313_0859 or GenBank_CBS_domain_containing_protein_Clo1313_1539

29. GTP:GTP guanylyltransferase (GGT), EC 2.7.7.65
   2 GTP_c <=> cdiGMP_c + 2 PPi_c  (cytosol)
   Genes: GenBank_diguanylate_cyclase_with_GAF_sensor_Clo1313_2852 or GenBank_response_regulator_receiver_modulated_diguanylate_cyclase_Clo1313_2478 or GenBank_diguanylate_cyclase_Clo1313_1339 or GenBank_diguanylate_cyclase_and_metal_dependent_phosphohydrolase_Clo1313_1956 or GenBank_diguanylate_cyclase_and_metal_dependent_phosphohydrolase_Clo1313_2091 or GenBank_diguanylate_cyclase_and_metal_dependent_phosphohydrolase_Clo1313_2103

30. Bidirectional [NiFe] Hydrogenase (Fe-H2)2 (H2ASE_syn2), EC 1.12.1.3
   H plus c + NADH_c => hydrogen gas + NAD_c  (cytosol)
   Genes: GenBank_biotin_and_thiamin_synthesis_associated_Clo1313_1571 or GenBank_small_GTP__binding_protein_Clo1313_2190 or GenBank_Radical_SAM_domain_protein_Clo1313_2531 or GenBank_hydrogenase,_Fe__only_Clo1313_0554 or GenBank_NADH_dehydrogenase_quinone_Clo1313_1882 or GenBank_ferredoxin_Clo1313_1883 or GenBank_hydrogenase,_Fe__only_Clo1313_1881 or GenBank_NADH__quinone_oxidoreductase,_E_subunit_Clo1313_1885

31. Bifurcating Hydrogenase (BIF), EC 1.12.1.4
   2 Reducedferredoxin_c + 3 H plus c + NADH_c => 2 Oxidizedferredoxin_c + 2 hydrogen gas + NAD_c  (cytosol)
   Genes: GenBank_biotin_and_thiamin_synthesis_associated_Clo1313_1571 or GenBank_small_GTP__binding_protein_Clo1313_2190 or GenBank_Radical_SAM_domain_protein_Clo1313_2531 or GenBank_hydrogenase,_Fe__only_Clo1313_1791 or GenBank_NADH_dehydrogenase_quinone_Clo1313_1792 or GenBank_NADH_dehydrogenase_ubiquinone_24_kDa_subunit_Clo1313_1793

32. Glucosyl DAG synthesis (GDAGS2)
   0.001 1 2 Diacyl sn glycerol c + 3 UDP glucose c <=> 6 H plus c + 0.001 triglucosyl-1,2 diacylglycerol + 3 UDP_c  (cytosol)

33. Isobutyryl-CoA reductase (NADH) (IBUTCOARx), EC 1.1.1.1, 1.2.1.57
   H plus c + Isobutyryl CoA c + NADH_c => 2 methylpropanal c + CoA_c + NAD_c  (cytosol)
   Genes: GenBank_iron__containing_alcohol_dehydrogenase_Clo1313_1798

34. Isobutyryl-CoA reductase (NADPH) (IBUTCOARy), EC 1.1.1.1, 1.2.1.57
   H plus c + Isobutyryl CoA c + NADPH_c => 2 methylpropanal c + CoA_c + NADP_c  (cytosol)
   Genes: GenBank_iron__containing_alcohol_dehydrogenase_Clo1313_1798

35. Aldehyde dehydrogenase propanal NAD (ALCD3x)
   H plus c + NADH_c + Propanal_c => NAD_c + 1-propanol  (cytosol)
   Genes: GenBank_hypothetical_protein_Clo1313_1805

36. Aldehyde dehydrogenase propanal NADP (ALCD23xi2)
   H plus c + NADPH_c + Propanal_c => NADP_c + 1-propanol  (cytosol)
   Genes: GenBank_hypothetical_protein_Clo1313_1805

37. Aldehyde dehydrogenase 2 methylbutanol NADP (ALCD22xi2)
   2 Methylbutanal c + H plus c + NADPH_c => 2 methyl 1 butanol c + NADP_c  (cytosol)
   Genes: GenBank_hypothetical_protein_Clo1313_1805

38. Aldehyde dehydrogenase isobutyl alcohol NAD (ALCD3MBOH)
   3 Methylbutanal c + H plus c + NADH_c => Isoamyl alcohol c + NAD_c  (cytosol)
   Genes: GenBank_hypothetical_protein_Clo1313_1805

39. Fumarate reductase (NADH) (FRDx)
   Fumarate_c + H plus c + NADH_c => NAD_c + Succinate_c  (cytosol)

40. GTP:formate 2'-oxidoreductase (R11633), EC 1.1.98.6
   GTP_c + Formate_c + H plus c => dGTP_c + CO2_c + H2O_c  (cytosol)
   Genes: GenBank_anaerobic_ribonucleoside__triphosphate_reductase_Clo1313_1580

41. C. therm biomass objective function for cellulose grown cultures, neucleic acid synthesis (NA_biomass)
   0.0269389 dATP_c + 0.0160814 dCTP_c + 0.0141142 dGTP_c + 0.0277426 TTP_c + 0.0422611 CTP_c + 0.0371285 GTP_c + 0.0658497 UTP_c + 0.23861 H2O_c + 0.299626 ATP_c => 0.26339 AMP_c + 0.502 H plus c + 0.502 PPi_c + biomass sub-pseudometabolite, neucleic acid component  (cytosol)
   Genes: GenBank_glycoside_hydrolase_family_9_Clo1313_1396 or GenBank_Carbohydrate_binding_family_6_Clo1313_2856 or GenBank_cellulosome_anchoring_protein_cohesin_region_Clo1313_0627 or GenBank_glycoside_hydrolase_family_9_Clo1313_1809 or GenBank_glycoside_hydrolase_family_9_Clo1313_1788 or GenBank_glycoside_hydrolase_family_11_Clo1313_0521 or GenBank_Dockerin_type_1_Clo1313_2202 or GenBank_glycoside_hydrolase_family_8_Clo1313_1960 or GenBank_glycoside_hydrolase_family_9_Clo1313_2189 or GenBank_Dockerin_type_1_Clo1313_1587 or GenBank_cellulosome_anchoring_protein_cohesin_region_Clo1313_0628 or GenBank_glycoside_hydrolase_family_9_Clo1313_1603 or GenBank_glycoside_hydrolase_family_5_Clo1313_1425 or GenBank_Dockerin_type_1_Clo1313_0851 or GenBank_glycoside_hydrolase_family_48_Clo1313_2747 or GenBank_glycoside_hydrolase_family_9_Clo1313_1477 or GenBank_Dockerin_type_1_Clo1313_0399 or GenBank_cellulosome_anchoring_protein_cohesin_region_Clo1313_1487 or GenBank_cellulosome_anchoring_protein_cohesin_region_Clo1313_0629 or GenBank_glycoside_hydrolase_family_18_Clo1313_1959 or GenBank_glycoside_hydrolase_family_9_Clo1313_0400 or GenBank_glycoside_hydrolase_family_9_Clo1313_1694 or GenBank_glycoside_hydrolase_family_5_Clo1313_1701 or GenBank_glycoside_hydrolase_family_9_Clo1313_1808 or GenBank_glycoside_hydrolase_family_16_Clo1313_2022 or GenBank_glycoside_hydrolase_family_10_Clo1313_2530 or GenBank_glycoside_hydrolase_family_9_Clo1313_1955 or GenBank_glycosyl_hydrolase_53_domain_protein_Clo1313_0849 or GenBank_glycoside_hydrolase_family_10_Clo1313_2635 or GenBank_glycoside_hydrolase_family_5_Clo1313_1816 or GenBank_glycoside_hydrolase_family_5_Clo1313_0413 or GenBank_glycoside_hydrolase_family_9_Clo1313_1659 or GenBank_glycoside_hydrolase_family_9_Clo1313_1604 or GenBank_coagulation_factor_5/8_type_domain_protein_Clo1313_1398 or GenBank_glycoside_hydrolase_family_9_Clo1313_0350 or GenBank_Dockerin_type_1_Clo1313_0135 or GenBank_glycoside_hydrolase_family_10_Clo1313_0177 or GenBank_glycoside_hydrolase_family_9_Clo1313_0349 or GenBank_Glucan_endo__1,3__beta__D__glucosidase_Clo1313_0397 or GenBank_Dockerin_type_1_Clo1313_0420 or GenBank_glycoside_hydrolase_family_18_Clo1313_0436 or GenBank_Dockerin_type_1_Clo1313_0685 or GenBank_Dockerin_type_1_Clo1313_1300 or GenBank_glycoside_hydrolase_family_10_Clo1313_1305 or GenBank_glycoside_hydrolase_family_81_Clo1313_1564 or GenBank_glycoside_hydrolase_family_13_domain_protein_Clo1313_1588 or GenBank_Dockerin_type_1_Clo1313_1786 or GenBank_type_3a_cellulose__binding_domain_protein_Clo1313_1817 or GenBank_glycoside_hydrolase_family_3_domain_protein_Clo1313_1904 or GenBank_type_3a_cellulose__binding_domain_protein_Clo1313_1958 or GenBank_type_3a_cellulose__binding_domain_protein_Clo1313_1962 or GenBank_Spore_coat_protein_CotH_Clo1313_1990 or GenBank_Dockerin_type_1_Clo1313_2122 or GenBank_type_3a_cellulose__binding_domain_protein_Clo1313_2173 or GenBank_Spore_coat_protein_CotH_Clo1313_2188 or GenBank_glycoside_hydrolase_family_5_Clo1313_2233 or GenBank_glycoside_hydrolase_15__related_protein_Clo1313_2460 or GenBank_Dockerin_type_1_Clo1313_2564 or GenBank_Dockerin_type_1_Clo1313_2693 or GenBank_glycoside_hydrolase_family_10_Clo1313_2777 or GenBank_Carbohydrate_binding_family_6_Clo1313_2793 or GenBank_glycoside_hydrolase_family_43_Clo1313_2794 or GenBank_glycoside_hydrolase_family_5_Clo1313_2805 or GenBank_glucosyl_hydrolase_family_protein_Clo1313_2826 or GenBank_Dockerin_type_1_Clo1313_2944 or GenBank_DNA__directed_RNA_polymerase,_beta_subunit_Clo1313_0313 or GenBank_DNA__directed_RNA_polymerase,_beta'_subunit_Clo1313_0314 or GenBank_DNA__directed_RNA_polymerase,_alpha_subunit_Clo1313_0474 or GenBank_DNA__directed_RNA_polymerase,_omega_subunit_Clo1313_0942

42. ATP:formate 2'-oxidoreductase (R11634), EC 1.1.98.6
   ATP_c + Formate_c + H plus c => dATP_c + CO2_c + H2O_c  (cytosol)
   Genes: GenBank_anaerobic_ribonucleoside__triphosphate_reductase_Clo1313_1580

43. N-Acetylmuramoyl-Ala amidohydrolase (AMUAAH), EC 3.5.1.28
   N Acetylmuramoyl Ala c + H2O_c => N Acetylmuramate c + L Alanine c  (cytosol)
   Genes: GenBank_spore_cortex__lytic_enzyme_Clo1313_0046 or GenBank_cell_wall_hydrolase/autolysin_Clo1313_1176 or GenBank_cell_wall_hydrolase/autolysin_Clo1313_2048 or GenBank_spore_cortex__lytic_enzyme_Clo1313_2624 or GenBank_cell_wall_hydrolase/autolysin_Clo1313_2477 or GenBank_cell_wall_hydrolase_SleB_Clo1313_3013 or GenBank_copper_amine_oxidase__like_domain__containing_protein_Clo1313_1986 or GenBank_N__acetylmuramoyl__L__alanine_amidase_family_2_Clo1313_2380 or GenBank_N__acetylmuramoyl__L__alanine_amidase_family_2_Clo1313_0370 or GenBank_cell_wall_hydrolase/autolysin_Clo1313_1198

44. [unnamed] (R05602), EC 4.2.1.-
   6 Hydroxycyclohex 1 enecarbonyl CoA c + H2O_c <=> 2,6-Dihydroxycyclohexane-1-carboxyl-CoA  (cytosol)
   Genes: GenBank_polysaccharide_biosynthesis_protein_CapD_Clo1313_2997 or GenBank_polysaccharide_biosynthesis_protein_CapD_Clo1313_0239 or GenBank_polysaccharide_biosynthesis_protein_CapD_Clo1313_2905

45. Phosphatidylglycerophosphatase (PGLP), EC 3.1.3.27
   H2O_c + 0.001 cpd11454_c => H plus c + 0.001 Phosphatidylglycerol_c + Phosphate_c  (cytosol)

46. UTP:formate 2'-oxidoreductase (R11635), EC 1.1.98.6
   UTP_c + Formate_c + H plus c => dUTP_c + CO2_c + H2O_c  (cytosol)
   Genes: GenBank_anaerobic_ribonucleoside__triphosphate_reductase_Clo1313_1580

47. Alanyl-lipoteichoic acid synthesis (ALLAS)
   24 D Alanine c + 24 ATP_c + 24 CDPglycerol_c + 0.001 diglucosyl-1,2 diacylglycerol + 24 H2O_c => 0.001 d-alanine substituted lipoteichoic acid + 24 AMP_c + 24 CMP_c + 24 H plus c + 24 PPi_c  (cytosol)
   Genes: GenBank_sulfatase_Clo1313_2059 or GenBank_sulfatase_Clo1313_2170

48. CTP:formate 2'-oxidoreductase (R11636), EC 1.1.98.6
   CTP_c + Formate_c + H plus c => dCTP_c + CO2_c + H2O_c  (cytosol)
   Genes: GenBank_anaerobic_ribonucleoside__triphosphate_reductase_Clo1313_1580

49. Alanyl Teichoic Acid Synthesis (ATAS)
   45 D Alanine c + 45 ATP_c + 45 CDPglycerol_c + 45 H2O_c + UDP N acetylglucosamine c + UDP N acetyl D mannosamine c => Alanyl-glycerol teichoic acid + 45 AMP_c + 45 CMP_c + 90 H plus c + 45 PPi_c + UDP_c + UMP_c  (cytosol)
   Genes: GenBank_sulfatase_Clo1313_2059 or GenBank_sulfatase_Clo1313_2170

50. Glucosyl Teichoic Acid Synthesis (GLUTAS)
   45 CDPglycerol_c + H2O_c + UDP N acetylglucosamine c + UDP N acetyl D mannosamine c + 45 UDP glucose c => 45 CMP_c + glycerol teichoic acid unlinked glucose substituted + 91 H plus c + 46 UDP_c + UMP_c  (cytosol)
   Genes: GenBank_sulfatase_Clo1313_2059 or GenBank_sulfatase_Clo1313_2170

51. Minor Teichoic Acid Synthesis (MTAS)
   30 H2O_c + 30 UDP N acetyl D galactosamine c + 30 UDP glucose c => 60 H plus c + minor teichoic acid (tcam, acetylgalactosamine glucose phosphate) + 30 UDP_c + 30 UMP_c  (cytosol)
   Genes: GenBank_sulfatase_Clo1313_2059 or GenBank_sulfatase_Clo1313_2170

52. dTTP diphosphohydrolase (R11323), EC 3.6.1.9, 3.6.1.-
   TTP_c + H2O_c => dTMP_c + H plus c + PPi_c  (cytosol)
   Genes: GenBank_MazG_family_protein_Clo1313_0245 or GenBank_NUDIX_hydrolase_Clo1313_1549 or GenBank_ribosome_small_subunit__dependent_GTPase_A_Clo1313_1662 or GenBank_maf_protein_Clo1313_2144 or GenBank_ribosome_small_subunit__dependent_GTPase_A_Clo1313_2278

53. Phosphatidylglycerol Synthesis (PGLS)
   ATP_c + L Lysine c + 0.001 Phosphatidylglycerol_c => AMP_c + 0.001 3-O-L-Lysyl-1-O-phosphatidylglycerol + 2 H plus c + PPi_c  (cytosol)

54. Glucosamino-lipoteichoic acid synthesis (GALAS)
   24 CDPglycerol_c + 0.001 diglucosyl-1,2 diacylglycerol + 24 UDP N acetylglucosamine c => 0.001 n-acetyl-d-glucosamine substituted lipoteichoic acid + 24 CMP_c + 72 H plus c + 24 UDP_c  (cytosol)
   Genes: GenBank_sulfatase_Clo1313_2059 or GenBank_sulfatase_Clo1313_2170

55. Lipoteichoic acid synthesis (LAS)
   24 CDPglycerol_c + 0.001 diglucosyl-1,2 diacylglycerol => 24 CMP_c + 24 H plus c + 0.001 unsubstituted lipoteichoic acid  (cytosol)
   Genes: GenBank_sulfatase_Clo1313_2059 or GenBank_sulfatase_Clo1313_2170

56. CDP-Diacylglycerol Synthase (CDGS), EC 2.7.7.41
   CTP_c + 0.001 cpd11422_c => 0.001 cpd11427_c + PPi_c  (cytosol)
   Genes: GenBank_phosphatidate_cytidylyltransferase_Clo1313_1215

57. Peptidoglycan synthesis (PDGS)
   Undecaprenyl diphospho N acetylmuramoyl N acetylglucosamine L ala D glu meso 2 6 diaminopimeloyl D ala D ala c => peptidoglycan + Bactoprenyl diphosphate c  (cytosol)

58. C. therm biomass objective function for cellulose grown cultures, glycogen component (glyco_biomass)
   0.102616 peptidoglycan => biomass sub-pseudometabolite, glycogen component  (cytosol)
   Genes: GenBank_glycoside_hydrolase_family_9_Clo1313_1396 or GenBank_Carbohydrate_binding_family_6_Clo1313_2856 or GenBank_cellulosome_anchoring_protein_cohesin_region_Clo1313_0627 or GenBank_glycoside_hydrolase_family_9_Clo1313_1809 or GenBank_glycoside_hydrolase_family_9_Clo1313_1788 or GenBank_glycoside_hydrolase_family_11_Clo1313_0521 or GenBank_Dockerin_type_1_Clo1313_2202 or GenBank_glycoside_hydrolase_family_8_Clo1313_1960 or GenBank_glycoside_hydrolase_family_9_Clo1313_2189 or GenBank_Dockerin_type_1_Clo1313_1587 or GenBank_cellulosome_anchoring_protein_cohesin_region_Clo1313_0628 or GenBank_glycoside_hydrolase_family_9_Clo1313_1603 or GenBank_glycoside_hydrolase_family_5_Clo1313_1425 or GenBank_Dockerin_type_1_Clo1313_0851 or GenBank_glycoside_hydrolase_family_48_Clo1313_2747 or GenBank_glycoside_hydrolase_family_9_Clo1313_1477 or GenBank_Dockerin_type_1_Clo1313_0399 or GenBank_cellulosome_anchoring_protein_cohesin_region_Clo1313_1487 or GenBank_cellulosome_anchoring_protein_cohesin_region_Clo1313_0629 or GenBank_glycoside_hydrolase_family_18_Clo1313_1959 or GenBank_glycoside_hydrolase_family_9_Clo1313_0400 or GenBank_glycoside_hydrolase_family_9_Clo1313_1694 or GenBank_glycoside_hydrolase_family_5_Clo1313_1701 or GenBank_glycoside_hydrolase_family_9_Clo1313_1808 or GenBank_glycoside_hydrolase_family_16_Clo1313_2022 or GenBank_glycoside_hydrolase_family_10_Clo1313_2530 or GenBank_glycoside_hydrolase_family_9_Clo1313_1955 or GenBank_glycosyl_hydrolase_53_domain_protein_Clo1313_0849 or GenBank_glycoside_hydrolase_family_10_Clo1313_2635 or GenBank_glycoside_hydrolase_family_5_Clo1313_1816 or GenBank_glycoside_hydrolase_family_5_Clo1313_0413 or GenBank_glycoside_hydrolase_family_9_Clo1313_1659 or GenBank_glycoside_hydrolase_family_9_Clo1313_1604 or GenBank_coagulation_factor_5/8_type_domain_protein_Clo1313_1398 or GenBank_glycoside_hydrolase_family_9_Clo1313_0350 or GenBank_Dockerin_type_1_Clo1313_0135 or GenBank_glycoside_hydrolase_family_10_Clo1313_0177 or GenBank_glycoside_hydrolase_family_9_Clo1313_0349 or GenBank_Glucan_endo__1,3__beta__D__glucosidase_Clo1313_0397 or GenBank_Dockerin_type_1_Clo1313_0420 or GenBank_glycoside_hydrolase_family_18_Clo1313_0436 or GenBank_Dockerin_type_1_Clo1313_0685 or GenBank_Dockerin_type_1_Clo1313_1300 or GenBank_glycoside_hydrolase_family_10_Clo1313_1305 or GenBank_glycoside_hydrolase_family_81_Clo1313_1564 or GenBank_glycoside_hydrolase_family_13_domain_protein_Clo1313_1588 or GenBank_Dockerin_type_1_Clo1313_1786 or GenBank_type_3a_cellulose__binding_domain_protein_Clo1313_1817 or GenBank_glycoside_hydrolase_family_3_domain_protein_Clo1313_1904 or GenBank_type_3a_cellulose__binding_domain_protein_Clo1313_1958 or GenBank_type_3a_cellulose__binding_domain_protein_Clo1313_1962 or GenBank_Spore_coat_protein_CotH_Clo1313_1990 or GenBank_Dockerin_type_1_Clo1313_2122 or GenBank_type_3a_cellulose__binding_domain_protein_Clo1313_2173 or GenBank_Spore_coat_protein_CotH_Clo1313_2188 or GenBank_glycoside_hydrolase_family_5_Clo1313_2233 or GenBank_glycoside_hydrolase_15__related_protein_Clo1313_2460 or GenBank_Dockerin_type_1_Clo1313_2564 or GenBank_Dockerin_type_1_Clo1313_2693 or GenBank_glycoside_hydrolase_family_10_Clo1313_2777 or GenBank_Carbohydrate_binding_family_6_Clo1313_2793 or GenBank_glycoside_hydrolase_family_43_Clo1313_2794 or GenBank_glycoside_hydrolase_family_5_Clo1313_2805 or GenBank_glucosyl_hydrolase_family_protein_Clo1313_2826 or GenBank_Dockerin_type_1_Clo1313_2944

59. Glycerol Teichoic Acid Synthesis (GLYTAS)
   45 CDPglycerol_c + UDP N acetylglucosamine c + UDP N acetyl D mannosamine c => 45 CMP_c + glycerol teichoic acid unlinked unsubstituted + 46 H plus c + UDP_c + UMP_c  (cytosol)
   Genes: GenBank_sulfatase_Clo1313_2059 or GenBank_sulfatase_Clo1313_2170

60. Glucose equivalent conversion 3 (GLCEQ3)
   3 Glucose equivalents => Cellotriose_e + 2 H2O_e  (extracellular space)

61. Glucose equivalent conversion 4 (GLCEQ4)
   4 Glucose equivalents => Cellotetraose_e + 3 H2O_e  (extracellular space)

62. Glucose equivalent conversion 5 (GLCEQ5)
   5 Glucose equivalents => Cellopentaose_e + 4 H2O_e  (extracellular space)

63. Glucose equivalent conversion 6 (GLCEQ6)
   6 Glucose equivalents => Cellohexaose_e + 5 H2O_e  (extracellular space)

64. ITP-D-fructose-6-1-phosphotransferase (R00770), EC 2.7.1.11
   ITP_c + D fructose 6 phosphate c => H plus c + IDP_c + D fructose 1 6 bisphosphate c  (cytosol)
   Genes: GenBank_6__phosphofructokinase_Clo1313_0997 or GenBank_phosphofructokinase_Clo1313_1876

65. CTP:D-fructose-6-phosphate 1-phosphotransferase (R00767), EC 2.7.1.11
   CTP_c + D fructose 6 phosphate c => H plus c + CDP_c + D fructose 1 6 bisphosphate c  (cytosol)
   Genes: GenBank_6__phosphofructokinase_Clo1313_0997 or GenBank_phosphofructokinase_Clo1313_1876

66. UTP:D-fructose-6-phosphate 1-phosphotransferase (R00769), EC 2.7.1.11
   UTP_c + D fructose 6 phosphate c => H plus c + UDP_c + D fructose 1 6 bisphosphate c  (cytosol)
   Genes: GenBank_6__phosphofructokinase_Clo1313_0997 or GenBank_phosphofructokinase_Clo1313_1876

67. GTP dependent Phosphoglycerate kinase (PGK2), EC 2.7.2.10
   1 3 Bisphospho D glycerate c + GDP_c => 3 Phosphoglycerate c + GTP_c  (cytosol)
   Genes: GenBank_Phosphoglycerate_kinase_Clo1313_2094

68. GTP-D-fructose-6-1-phosphotransferase (R00770a), EC 2.7.1.11
   GTP_c + D fructose 6 phosphate c => H plus c + GDP_c + D fructose 1 6 bisphosphate c  (cytosol)
   Genes: GenBank_6__phosphofructokinase_Clo1313_0997 or GenBank_phosphofructokinase_Clo1313_1876